AAA028A23Balanced (celawson87/reverseEcology): Menaquinone and Phylloquinone Biosynthesis
Organism: an organism or community that the file does not name
4 reactions and 3 genes.

- H+ + Isochorismate + 2-Oxoglutarate -> CO2 + 2-Succinyl-5-enolpyruvyl-6-hydroxy-3-cyclohexene-1-carboxylate in the cytoplasm. 2-succinyl-5-enolpyruvyl-6-hydroxy-3-cyclohexene-1-carboxylate (EC 2.2.1.9), encoded by kb|g.236164.CDS.708.
- CoA + H+ + ATP + Succinylbenzoate -> PPi + AMP + Succinylbenzoyl-CoA in the cytoplasm. O-Succinylbenzoate:CoA ligase (AMP-forming) (EC 6.2.1.26), encoded by kb|g.236164.CDS.698.
- H+ + Succinylbenzoyl-CoA -> H2O + 1,4-Dihydroxy-2-naphthoyl-CoA in the cytoplasm. rxn05024 (EC 4.1.3.36), encoded by kb|g.236164.CDS.710.
- Succinylbenzoyl-CoA -> CoA + 1-4-Dihydroxy-2-naphthoate in the cytoplasm. O-Succinylbenzoyl-CoA 1,4-dihydroxy-2-naphthoate-lyase (EC 4.1.3.36), encoded by kb|g.236164.CDS.710.